AGORA2 Salmonella enterica subsp enterica serovar Agona str 08 A 05: Terpenoid backbone biosynthesis
Organism: Salmonella enterica subsp enterica serovar Agona str 08 A 05
19 reactions and 18 genes.

- Glyceraldehyde 3-phosphate + H+ + Pyruvate => CO2 + 1-deoxy-D-xylulose 5-phosphate in the cytosol. 1-deoxy-D-xylulose 5-phosphate synthase (EC 4.1.3.37), encoded by 1265637.3.398.peg.
- 1-deoxy-D-xylulose 5-phosphate + H+ + NADPH <=> 2-C-methyl-D-erythritol 4-phosphate + NADP+ in the cytosol. 1-deoxy-D-xylulose reductoisomerase, reversible (EC 1.1.1.267), encoded by SA08_RS26975 or WP_000811905.1.
- 2-C-methyl-D-erythritol 4-phosphate + CTP + H+ => 4-(cytidine 5-diphospho)-2-C-methyl-D-erythritol + Diphosphate in the cytosol. 2-C-methyl-D-erythritol 4-phosphate cytidylyltransferase (EC 2.7.7.60), encoded by SA08_RS10565 or WP_000741640.1.
- 4-(cytidine 5-diphospho)-2-C-methyl-D-erythritol + ATP => 2-phospho-4-(cytidine 5-diphospho)-2-C-methyl-D-erythritol + ADP + H+ in the cytosol. 4-(cytidine 5-diphospho)-2-C-methyl-D-erythritol kinase (EC 2.7.1.148), encoded by SA08_RS18380.
- 2-phospho-4-(cytidine 5-diphospho)-2-C-methyl-D-erythritol => 2-C-methyl-D-erythritol 2,4-cyclodiphosphate + CMP in the cytosol. 2-C-methyl-D-erythritol 2,4-cyclodiphosphate synthase (EC 4.6.1.12), encoded by WP_001219244.1 or SA08_RS10560.
- 2-C-methyl-D-erythritol 2,4-cyclodiphosphate + NADH => 1-hydroxy-2-methyl-2-(E)-butenyl 4-diphosphate + H2O + NAD+ in the cytosol. 2C-methyl-D-erythritol 2,4 cyclodiphosphate dehydratase (EC 1.17.7.1), encoded by SA08_RS16600.
- 1-hydroxy-2-methyl-2-(E)-butenyl 4-diphosphate + H+ + NADH => Dimethylallyl diphosphate + H2O + NAD+ in the cytosol. 1-hydroxy-2-methyl-2-(E)-butenyl 4-diphosphate reductase (dmpp) (EC 1.17.1.2), encoded by WP_001166428.1 or SA08_RS26075.
- Aspulvinone E + 2 Dimethylallyl diphosphate <=> Aspulvinone H + 2 Diphosphate in the cytosol. Dimethylallyl-diphosphate:aspulvinone-E dimethylallyltransferase, encoded by SA08_RS23820.
- 1-hydroxy-2-methyl-2-(E)-butenyl 4-diphosphate + H+ + NADPH <=> Dimethylallyl diphosphate + H2O + NADP+ in the cytosol. 4-hydroxy-3-methylbut-2-enyl diphosphate reductase (NADP), reversible (EC 1.17.1.2), encoded by WP_001166428.1 or SA08_RS26075.
- Dimethylallyl diphosphate + Leachianone G <=> Diphosphate + Sophoraflavanone G in the cytosol. dimethylallyl-diphosphate:leachianone-G 2-dimethylallyltransferase, encoded by SA08_RS27730.
- Dimethylallyl diphosphate + Naringenin <=> Flavaprenin + Diphosphate in the cytosol. dimethylallyl-diphosphate:naringenin 8-dimethylallyltransferase, encoded by WP_000139636.1 or SA08_RS24270.
- 1-hydroxy-2-methyl-2-(E)-butenyl 4-diphosphate + H+ + NADH => H2O + Isopentenyl diphosphate + NAD+ in the cytosol. 1-hydroxy-2-methyl-2-(E)-butenyl 4-diphosphate reductase (ipdp) (EC 1.17.1.2), encoded by WP_001166428.1 or SA08_RS26075.
- 2-trans,6-trans,10-trans-geranylgeranyl diphosphate(3-) + Isopentenyl diphosphate => all-trans-Pentaprenyl diphosphate + Diphosphate in the cytosol. geranylgeranyltranstransferase (EC 2.5.1.81), encoded by WP_001047354.1 or SA08_RS15840.
- Isopentenyl diphosphate + all-trans-Pentaprenyl diphosphate => all-trans-Hexaprenyl diphosphate + Diphosphate in the cytosol. trans-pentaprenyltranstransferase (EC 2.5.1.90), encoded by SA08_RS15840 or WP_001047354.1.
- all-trans-Hexaprenyl diphosphate + Isopentenyl diphosphate => all-trans-Heptaprenyl diphosphate + Diphosphate in the cytosol. trans-hexaprenyltranstransferase (EC 2.5.1.30), encoded by SA08_RS15840 or WP_001047354.1.
- all-trans-Heptaprenyl diphosphate + Isopentenyl diphosphate => all-trans-Octaprenyl diphosphate + Diphosphate in the cytosol. all-trans-Heptaprenyltransferase (EC 2.5.1.90), encoded by SA08_RS15840 or WP_001047354.1.
- 1-hydroxy-2-methyl-2-(E)-butenyl 4-diphosphate + H+ + NADPH => H2O + Isopentenyl diphosphate + NADP+ in the cytosol. isopentenyl-diphosphateNAD(P)+ oxidoreductase (EC 1.17.1.2), encoded by WP_001166428.1 or SA08_RS26075.
- H2O + O2 + Prenyl-L-cysteine => L-cysteine + Hydrogen peroxide + Prenal in the cytosol. S-prenyl-L-cysteine:oxygen oxidoreductase, encoded by WP_000051466.1.
- 4-hydroxybenzoate + all-trans-Nonaprenyl diphosphate; solanesyl diphosphate <=> Nonaprenyl-4-hydroxybenzoate + Diphosphate in the cytosol. solanesyl-diphosphate:4-hydroxybenzoate nonaprenyltransferase, encoded by SA08_RS23820.